One subsystem of EMBL GEMs Clostridium perfringens ATCC 13124, a genome-scale metabolic model of Clostridium perfringens ATCC 13124: 10 reactions and 7 genes.
The model file names no subsystems; reactions are grouped by the subsystem or pathway that their identifiers have in BiGG, VMH, KEGG or MetaCyc, so a group may be only a fragment of its pathway.

1. D-alanine-D-alanine dipeptidase, EC 3.4.13.22
   D-Alanyl-D-alanine + H2O -> 2 D-Alanine  (cytosol)
   Genes: I6G60_RS06340 [WP_003451263_1]

2. L-alanyl-gamma-L-glutamate peptidase, EC 3.4.13.18
   L-alanine-L-glutamate + H2O -> L-Alanine + L-Glutamate  (cytosol)
   Genes: WP_011591059.1

3. Murein D,D-endopeptidase (murein4px4p) (periplasm)
   H2O + Two disacharide linked murein units, tetrapeptide corsslinked tetrapeptide (A2pm->D-ala) (middle of chain) -> Two linked disacharide tetrapeptide murein units (uncrosslinked, middle of chain)  (periplasm)

4. Murein lytic transglycosylase (murein4p4p) (periplasm)
   Two linked disacharide tetrapeptide murein units (uncrosslinked, middle of chain) -> 2 N-Acetyl-D-glucosamine(anhydrous)N-Acetylmuramyl-tetrapeptide  (periplasm)
   Genes: I6G60_RS05380 [WP_003455079_1]

5. N-Acetyl-D-glucosamine(anhydrous)N-Acetylmuramyl-tetrapeptide amidase (periplasm)
   N-Acetyl-D-glucosamine(anhydrous)N-Acetylmuramyl-tetrapeptide + H2O -> L-alanine-D-glutamate-meso-2,6-diaminoheptanedioate-D-alanine + N-Acetyl-D-glucosamine(anhydrous)N-Acetylmuramic acid  (periplasm)
   Genes: WP_041702494.1

6. Tetrapeptide L,D-carboxypeptidase (periplasm)
   L-alanine-D-glutamate-meso-2,6-diaminoheptanedioate-D-alanine + H2O -> L-alanine-D-glutamate-meso-2,6-diaminoheptanedioate + D-Alanine  (periplasm)

7. Murein L,D-endopeptidase (murein5px3p) (periplasm)
   H2O + Two disacharide linked murein units, pentapeptide corsslinked tripeptide (A2pm->A2pm) (middle of chain) -> Two linked disacharide pentapeptide and tripeptide murein units (uncrosslinked, middle of chain)  (periplasm)
   Genes: WP_003451379.1 or WP_011590097.1 or WP_011590912.1

8. Murein lytic transglycosylase (murein4p3p) (periplasm)
   Two linked disacharide tetrapeptide and tripeptide murein units (uncrosslinked, middle of chain) -> N-Acetyl-D-glucosamine(anhydrous)N-Acetylmuramyl-tripeptide + N-Acetyl-D-glucosamine(anhydrous)N-Acetylmuramyl-tetrapeptide  (periplasm)
   Genes: I6G60_RS05380 [WP_003455079_1]

9. N-Acetyl-D-glucosamine(anhydrous)N-Acetylmuramyl-tripeptide amidase (periplasm)
   N-Acetyl-D-glucosamine(anhydrous)N-Acetylmuramyl-tripeptide + H2O -> L-alanine-D-glutamate-meso-2,6-diaminoheptanedioate + N-Acetyl-D-glucosamine(anhydrous)N-Acetylmuramic acid  (periplasm)
   Genes: WP_041702494.1

10. Murein lytic transglycosylase (murein3p3p) (periplasm)
   Two linked disacharide tripeptide murein units (uncrosslinked, middle of chain) -> 2 N-Acetyl-D-glucosamine(anhydrous)N-Acetylmuramyl-tripeptide  (periplasm)
   Genes: I6G60_RS05380 [WP_003455079_1]

Subsystem: Murein Recycling